Cardiolipin Biosynthesis CL(8:0/12:0/14:0/16:0) (SMP0668024)

Organism: Rattus norvegicus
Category: Metabolite Pathway / Metabolic
Propagated by homology from SMP0227050

Description
Cardiolipin (CL) is an important component of the inner mitochondrial membrane where it constitutes about 20% of the total lipid composition. It is essential for the optimal function of numerous enzymes that are involved in mitochondrial energy metabolism (Wikipedia). Cardiolipin biosynthesis occurs mainly in the mitochondria, but there also exists an alternative synthesis route for CDP-diacylglycerol that takes place in the endoplasmic reticulum. This second route may supplement this pathway. All membrane-localized enzymes are coloured dark green in the image. First, dihydroxyacetone phosphate (or glycerone phosphate) from glycolysis is used by the cytosolic enzyme glycerol-3-phosphate dehydrogenase [NAD(+)] to synthesize sn-glycerol 3-phosphate. Second, the mitochondrial outer membrane enzyme glycerol-3-phosphate acyltransferase esterifies an acyl-group to the sn-1 position of sn-glycerol 3-phosphate to form 1-acyl-sn-glycerol 3-phosphate (lysophosphatidic acid or LPA). Third, the enzyme 1-acyl-sn-glycerol-3-phosphate acyltransferase converts LPA into phosphatidic acid (PA or 1,2-diacyl-sn-glycerol 3-phosphate) by esterifying an acyl-group to the sn-2 position of the glycerol backbone. PA is then transferred to the inner mitochondrial membrane to continue cardiolipin synthesis. Fourth, magnesium-dependent phosphatidate cytidylyltransferase catalyzes the conversion of PA into CDP-diacylglycerol. Fifth, CDP-diacylglycerol--glycerol-3-phosphate 3-phosphatidyltransferase synthesizes phosphatidylglycerophosphate (PGP). Sixth, phosphatidylglycerophosphatase and protein-tyrosine phosphatase dephosphorylates PGP to form phosphatidylglycerol (PG). Last, cardiolipin synthase catalyzes the synthesis of cardiolipin by transferring a phosphatidyl group from a second CDP-diacylglycerol to PG. It requires a divalent metal cation cofactor.

References
PMID 15057822, PMID 22673903, PMID 15489334, PMID 15632090